ROS detoxification in Akkermansia sp KLE1798
Subsystem of AGORA2 Akkermansia sp KLE1798, a genome-scale metabolic model of Akkermansia sp KLE1798, version 2.01. It holds 3 reactions and 4 genes.

- 2 H+ + 2 superoxide => Hydrogen peroxide + O2 in the cytosol. Superoxide Dismutase (EC 1.15.1.1), encoded by HMPREF3039_RS06385.
- Hydrogen peroxide + Reduced thioredoxin => 2 H2O + Oxidized thioredoxin in the cytosol. hydrogen peroxide reductase (thioredoxin) (EC 1.11.1.7), encoded by HMPREF3039_RS03030.
- 2 Hydrogen peroxide => 2 H2O + O2 in the cytosol. Hydrogen-Peroxide:Hydrogen-Peroxide Oxidoreductase Ec:1.11.1.6, encoded by HMPREF3039_RS08580 or HMPREF3039_RS01175.

Genes: HMPREF3039_RS06385, HMPREF3039_RS03030, HMPREF3039_RS08580, HMPREF3039_RS01175